AGORA2 Clostridium sp D5, a genome-scale metabolic model of Clostridium sp D5: subsystems with one or two reactions

Methane metabolism
1. 6-phospho-3-hexuloisomerase, EC 5.3.1.27
   D-arabino-6-Phospho-hex-3-ulose ⇌ D-Fructose 6-phosphate  (cytosol)
   Genes: HMPREF0240_RS01690 or HMPREF0240_RS01675 or HMPREF0240_RS17675 or HMPREF0240_RS01645

Phosphonate and phosphinate metabolism
1. 2 aminoethylphosphonate pyruvate transaminase, EC 2.6.1.37
   (2-Aminoethyl)phosphonate + Pyruvate → L-alanine + Phosphonoacetaldehyde  (cytosol)
   Genes: HMPREF0240_RS12430

Ascorbate and aldarate metabolism
1. L-ascorbate 6-phosphate lactonase, EC 3.1.1.-
   L-ascorbate-6-phosphate + H2O → 3-keto-L-gulonate-6-phosphate + H+  (cytosol)
   Genes: HMPREF0240_RS00550

Benzoate degradation
1. 4-carboxymuconolactone decarboxylase, EC 4.1.1.44
   2-Carboxy-2,5-dihydro-5-oxofuran-2-acetate + H+ → 5-Oxo-4,5-dihydrofuran-2-acetate + CO2  (cytosol)
   Genes: HMPREF0240_RS06240

Nucleotide sugar metabolism
1. Glucose-1-Phosphate Thymidylyltransferase, EC 2.7.7.24
   dTTP + D-Glucose 1-phosphate + H+ → dTDP-glucose(2-) + Diphosphate  (cytosol)
   Genes: HMPREF0240_RS01300
2. DTDPglucose 4, 6-Dehydratase, EC 4.2.1.46
   dTDP-glucose(2-) → dTDP-4-dehydro-6-deoxy-alpha-D-glucose(2-) + H2O  (cytosol)
   Genes: HMPREF0240_RS01295

Heparan sulfate degradation
1. B-galactosidase (Lactulose)
   H2O + Lactulose → D-Fructose + D-Galactose  (cytosol)
   Genes: 556261.3.1131_12.peg or 556261.3.2629_12.peg or 556261.3.2633_12.peg or 556261.3.3437_16.peg or 556261.3.3635_12.peg or 556261.3.42_16.peg or 556261.3.488_12.peg or 556261.3.691_16.peg

tRNA Charging
1. Glutamyl-tRNA synthetase, EC 6.1.1.17
   ATP + L-glutamate + tRNA (Glu) → AMP + L-Glutamyl-tRNA(Glu) + Diphosphate  (cytosol)
   Genes: HMPREF0240_RS20305

Lipopolysaccharide biosynthesis
1. D-glycero-D-manno-heptose 1,7-bisphosphate phosphatase, EC 3.1.3.82, 3.1.3.83
   D-Glycero-D-manno-heptose 1,7-bisphosphate + H2O → D-Glycero-D-manno-heptose 1-phosphate + phosphate  (cytosol)
   Genes: HMPREF0240_RS01115
2. dTDP-4-dehydrorhamnose reductase, reversible, EC 1.1.1.133
   dTDP-4-dehydro-6-deoxy-L-mannose(2-) + H+ + NADPH ⇌ dTDP-L-rhamnose + NADP+  (cytosol)
   Genes: HMPREF0240_RS21725 or HMPREF0240_RS01290

Tetrahydrobiopterin metabolism
1. GTP Cyclohydrolase I, EC 3.5.4.16
   GTP + H2O → 7,8-dihydroneopterin 3-triphosphate(4-) + Formate + H+  (cytosol)
   Genes: HMPREF0240_RS07845

Miscellaneous
1. Carboxylic Acid Dissociation, EC 4.2.1.1
   CO2 + H2O ⇌ H+ + Bicarbonate  (cytosol)
   Genes: HMPREF0240_RS08630

Biosynthesis of siderophore group nonribosomal peptides
1. isochorismatase, EC 3.3.2.1
   H2O + Isochorismate → 2,3-Dihydro-2,3-dihydroxybenzoate + Pyruvate  (cytosol)
   Genes: HMPREF0240_RS13275
2. Isochorismate pyruvate-lyase (salicylate-forming), EC 4.1.99.-
   Isochorismate → Pyruvate + Salicylic acid, o-Hydroxybenzoic acid  (cytosol)
   Genes: HMPREF0240_RS02880

Squalene and cholesterol synthesis
1. Isopentenyl-Diphosphate D-Isomerase, EC 5.3.3.2
   Isopentenyl diphosphate ⇌ Dimethylallyl diphosphate  (cytosol)
   Genes: HMPREF0240_RS01925 or HMPREF0240_RS21605

Naphthalene degradation
1. Spore photoproduct lyase (EC 4.1.99.-)
   2-Methylnaphthalene + Fumarate → Naphthyl-2-methyl-succinic acid  (cytosol)
   Genes: HMPREF0240_RS02880
2. Acetyl-CoA:acetoacetyl-CoA transferase, alpha subunit (EC 2.8.3.8), EC 2.8.3.-
   Naphthyl-2-methyl-succinic acid + Succinyl-CoA ⇌ Naphthyl-2-methyl-succinyl-CoA + Succinate  (cytosol)
   Genes: (HMPREF0240_RS10700 or HMPREF0240_RS07225 or HMPREF0240_RS11105) and unknown gene

Aminophosphonate metabolism
1. phosphonoacetaldehyde hydrolase, EC 3.11.1.1
   H2O + Phosphonoacetaldehyde → Acetaldehyde + phosphate  (cytosol)
   Genes: HMPREF0240_RS12435

Oxidative phosphorylation
1. Inorganic Diphosphatase, EC 3.6.1.1
   H2O + Diphosphate → H+ + 2 phosphate  (cytosol)
   Genes: HMPREF0240_RS08385

Selenoamino acid metabolism
1. Selenophosphate Synthase, EC 2.7.9.3
   ATP + H2O + Selenide → AMP + phosphate + Selenophosphate  (cytosol)
   Genes: HMPREF0240_RS02260

ROS detoxification
1. Superoxide Dismutase, EC 1.15.1.1
   2 H+ + 2 superoxide → Hydrogen peroxide + O2  (cytosol)
   Genes: HMPREF0240_RS07540
2. hydrogen peroxide reductase (thioredoxin), EC 1.11.1.7
   Hydrogen peroxide + Reduced thioredoxin → 2 H2O + Oxidized thioredoxin  (cytosol)
   Genes: HMPREF0240_RS04045 or HMPREF0240_RS17440

Sulfur metabolism
1. Thioredoxin reductase (EC 1.8.1.9)
   H+ + NADPH + Oxidized thioredoxin ⇌ NADP+ + Reduced thioredoxin  (cytosol)
   Genes: HMPREF0240_RS21260 or HMPREF0240_RS01040